One subsystem of S27_minglc_871_04-11-2021 (andreas-wagner-uzh/community-assembly-2022), a genome-scale metabolic model of an organism or community that the file does not name: 3 reactions.
The model file names no subsystems; reactions are grouped by the subsystem or pathway that their identifiers have in BiGG, VMH, KEGG or MetaCyc, so a group may be only a fragment of its pathway.

1. L-Lysine:NAD+ 6-oxidoreductase (deaminating)
   H2O + NAD + L-Lysine <-> NADH + NH3 + H+ + Allysine  (cytosol)

2. rxn12064
   L-Pipecolate -> 2 H+ + delta1-Piperideine-6-L-carboxylate  (cytosol)

3. rxn12079
   Tropine + PLCT <-> H2O + Littorine  (cytosol)

Subsystem: Tropane, piperidine and pyridine alkaloid biosynthesis